Cardiolipin Biosynthesis CL(12:0/i-12:0/i-13:0/i-15:0) (SMP0267355)

Organism: Mus musculus
Category: Metabolite Pathway / Metabolic

Description:
Cardiolipin (CL) is an important component of the inner mitochondrial membrane where it constitutes about 20% of the total lipid composition. It is essential for the optimal function of numerous enzymes that are involved in mitochondrial energy metabolism (Wikipedia). Cardiolipin biosynthesis occurs mainly in the mitochondria, but there also exists an alternative synthesis route for CDP-diacylglycerol that takes place in the endoplasmic reticulum. This second route may supplement this pathway. All membrane-localized enzymes are coloured dark green in the image. First, dihydroxyacetone phosphate (or glycerone phosphate) from glycolysis is used by the cytosolic enzyme glycerol-3-phosphate dehydrogenase [NAD(+)] to synthesize sn-glycerol 3-phosphate. Second, the mitochondrial outer membrane enzyme glycerol-3-phosphate acyltransferase esterifies an acyl-group to the sn-1 position of sn-glycerol 3-phosphate to form 1-acyl-sn-glycerol 3-phosphate (lysophosphatidic acid or LPA). Third, the enzyme 1-acyl-sn-glycerol-3-phosphate acyltransferase converts LPA into phosphatidic acid (PA or 1,2-diacyl-sn-glycerol 3-phosphate) by esterifying an acyl-group to the sn-2 position of the glycerol backbone. PA is then transferred to the inner mitochondrial membrane to continue cardiolipin synthesis. Fourth, magnesium-dependent phosphatidate cytidylyltransferase catalyzes the conversion of PA into CDP-diacylglycerol. Fifth, CDP-diacylglycerol--glycerol-3-phosphate 3-phosphatidyltransferase synthesizes phosphatidylglycerophosphate (PGP). Sixth, phosphatidylglycerophosphatase and protein-tyrosine phosphatase dephosphorylates PGP to form phosphatidylglycerol (PG). Last, cardiolipin synthase catalyzes the synthesis of cardiolipin by transferring a phosphatidyl group from a second CDP-diacylglycerol to PG. It requires a divalent metal cation cofactor.

Proteins:
Glycerol-3-phosphate dehydrogenase [NAD(+)], cytoplasmic (Gpd1, P13707); Glycerol-3-phosphate dehydrogenase [NAD(+)], cytoplasmic (Gpd1, Q5DTS5); 1-Acyl-sn-glycerol-3-phosphate acyltransferase epsilon (Agpat5, Q9D1E8); 1-acyl-sn-glycerol-3-phosphate acyltransferase epsilon (Agpat5, Q8CGN6); Phosphatidate cytidylyltransferase 2 (Cds2, Q99L43); Phosphatidate cytidylyltransferase 2 (Cds2, Q6NSU1); CDP-diacylglycerol--glycerol-3-phosphate 3-phosphatidyltransferase, mitochondrial (Pgs1, Q8BHF7); CDP-diacylglycerol--glycerol-3-phosphate 3-phosphatidyltransferase, mitochondrial (Pgs1, Q8R4R7); Phosphatidylglycerophosphatase and protein-tyrosine phosphatase 1 (Ptpmt1, Q66GT5); Phosphatidylglycerophosphatase and protein-tyrosine phosphatase 1 (Ptpmt1, Q9D622); Glycerol-3-phosphate acyltransferase; Cardiolipin synthase

Genes in the diagram:
Gpam, Crls1

Metabolites:
CDP-DG(i-13:0/i-15:0); Coenzyme A; Cytidine monophosphate; Cytidine triphosphate; Dihydroxyacetone phosphate; Glycerol 3-phosphate; Hydrogen Ion; Isododecanoyl-CoA; Lauroyl-CoA; LysoPA(12:0/0:0); NAD; NADH; PG(16:0/16:0); Phosphate; Pyrophosphate; Water

Reactions among these elements:
1. Dihydroxyacetone phosphate + NADH => Glycerol 3-phosphate + NAD; catalyst: Glycerol-3-phosphate dehydrogenase [NAD(+)], cytoplasmic (Gpd1)
2. Lauroyl-CoA + Glycerol 3-phosphate => Coenzyme A + LysoPA(12:0/0:0); catalyst: Glycerol-3-phosphate acyltransferase (Gpam), glycerol-3-phosphate acyltransferase

References:
PMID 3027100, PMID 3755721, PMID 3015943, PMID 1721057, PMID 16682971, PMID 16141072